iJO1366b (jarlemag/Metabolic-network-analysis): Cell Envelope Biosynthesis
Organism: Escherichia coli str. K-12 substr. MG1655
134 reactions and 53 genes.

1. 3-oxoacyl-[acyl-carrier-protein] reductase (n-C4:0) (3OAR40), EC 1.1.1.100
   Acetoacetyl-ACP + H+ + Nicotinamide adenine dinucleotide phosphate - reduced ⇌ (3R)-3-Hydroxyacyl-[acyl-carrier protein] + Nicotinamide adenine dinucleotide phosphate  (cytoplasm)
   Genes: fabG [b1093]

2. 3-hydroxyacyl-[acyl-carrier-protein] dehydratase (n-C4:0) (3HAD40), EC 4.2.1.58
   (3R)-3-Hydroxyacyl-[acyl-carrier protein] → But-2-enoyl-[acyl-carrier protein] + H2O  (cytoplasm)
   Genes: fabA [b0954] or fabZ [b0180]

3. enoyl-[acyl-carrier-protein] reductase (NADH) (n-C4:0) (EAR40x), EC 1.3.1.9
   But-2-enoyl-[acyl-carrier protein] + H+ + Nicotinamide adenine dinucleotide - reduced → Butyryl-ACP (n-C4:0ACP) + Nicotinamide adenine dinucleotide  (cytoplasm)
   Genes: fabI [b1288]

4. 3-oxoacyl-[acyl-carrier-protein] synthase (n-C6:0) (3OAS60), EC 2.3.1.41
   Butyryl-ACP (n-C4:0ACP) + H+ + Malonyl-[acyl-carrier protein] → 3-Oxohexanoyl-[acyl-carrier protein] + acyl carrier protein + CO2  (cytoplasm)
   Genes: fabF [b1095] or fabB [b2323]

5. 3-oxoacyl-[acyl-carrier-protein] reductase (n-C6:0) (3OAR60), EC 1.1.1.100
   3-Oxohexanoyl-[acyl-carrier protein] + H+ + Nicotinamide adenine dinucleotide phosphate - reduced ⇌ (R)-3-Hydroxyhexanoyl-[acyl-carrier protein] + Nicotinamide adenine dinucleotide phosphate  (cytoplasm)
   Genes: fabG [b1093]

6. 3-hydroxyacyl-[acyl-carrier-protein] dehydratase (n-C6:0) (3HAD60), EC 4.2.1.58
   (R)-3-Hydroxyhexanoyl-[acyl-carrier protein] → H2O + trans-Hex-2-enoyl-[acyl-carrier protein]  (cytoplasm)
   Genes: fabA [b0954] or fabZ [b0180]

7. enoyl-[acyl-carrier-protein] reductase (NADH) (n-C6:0) (EAR60x), EC 1.3.1.9
   H+ + Nicotinamide adenine dinucleotide - reduced + trans-Hex-2-enoyl-[acyl-carrier protein] → Hexanoyl-ACP (n-C6:0ACP) + Nicotinamide adenine dinucleotide  (cytoplasm)
   Genes: fabI [b1288]

8. 3-oxoacyl-[acyl-carrier-protein] synthase (n-C8:0) (3OAS80), EC 2.3.1.41
   H+ + Hexanoyl-ACP (n-C6:0ACP) + Malonyl-[acyl-carrier protein] → 3-Oxooctanoyl-[acyl-carrier protein] + acyl carrier protein + CO2  (cytoplasm)
   Genes: fabB [b2323] or fabF [b1095]

9. 3-oxoacyl-[acyl-carrier-protein] reductase (n-C8:0) (3OAR80), EC 1.1.1.100
   3-Oxooctanoyl-[acyl-carrier protein] + H+ + Nicotinamide adenine dinucleotide phosphate - reduced ⇌ (R)-3-Hydroxyoctanoyl-[acyl-carrier protein] + Nicotinamide adenine dinucleotide phosphate  (cytoplasm)
   Genes: fabG [b1093]

10. 3-hydroxyacyl-[acyl-carrier-protein] dehydratase (n-C8:0) (3HAD80), EC 4.2.1.58
   (R)-3-Hydroxyoctanoyl-[acyl-carrier protein] → H2O + trans-Oct-2-enoyl-[acyl-carrier protein]  (cytoplasm)
   Genes: fabA [b0954] or fabZ [b0180]

11. enoyl-[acyl-carrier-protein] reductase (NADH) (n-C8:0) (EAR80x), EC 1.3.1.9
   H+ + Nicotinamide adenine dinucleotide - reduced + trans-Oct-2-enoyl-[acyl-carrier protein] → Nicotinamide adenine dinucleotide + Octanoyl-ACP (n-C8:0ACP)  (cytoplasm)
   Genes: fabI [b1288]

12. 3-oxoacyl-[acyl-carrier-protein] synthase (n-C10:0) (3OAS100), EC 2.3.1.41
   H+ + Malonyl-[acyl-carrier protein] + Octanoyl-ACP (n-C8:0ACP) → 3-Oxodecanoyl-[acyl-carrier protein] + acyl carrier protein + CO2  (cytoplasm)
   Genes: fabB [b2323] or fabF [b1095]

13. 3-oxoacyl-[acyl-carrier-protein] reductase (n-C10:0) (3OAR100), EC 1.1.1.100
   3-Oxodecanoyl-[acyl-carrier protein] + H+ + Nicotinamide adenine dinucleotide phosphate - reduced ⇌ (R)-3-Hydroxydecanoyl-[acyl-carrier protein] + Nicotinamide adenine dinucleotide phosphate  (cytoplasm)
   Genes: fabG [b1093]

14. 3-hydroxyacyl-[acyl-carrier-protein] dehydratase (n-C10:0) (3HAD100), EC 4.2.1.60
   (R)-3-Hydroxydecanoyl-[acyl-carrier protein] → H2O + trans-Dec-2-enoyl-[acyl-carrier protein]  (cytoplasm)
   Genes: fabA [b0954] or fabZ [b0180]

15. enoyl-[acyl-carrier-protein] reductase (NADH) (n-C10:0) (EAR100x), EC 1.3.1.9
   H+ + Nicotinamide adenine dinucleotide - reduced + trans-Dec-2-enoyl-[acyl-carrier protein] → Decanoyl-ACP (n-C10:0ACP) + Nicotinamide adenine dinucleotide  (cytoplasm)
   Genes: fabI [b1288]

16. 3-oxoacyl-[acyl-carrier-protein] synthase (n-C12:0) (3OAS120), EC 2.3.1.41
   Decanoyl-ACP (n-C10:0ACP) + H+ + Malonyl-[acyl-carrier protein] → 3-Oxododecanoyl-[acyl-carrier protein] + acyl carrier protein + CO2  (cytoplasm)
   Genes: fabF [b1095] or fabB [b2323]

17. 3-oxoacyl-[acyl-carrier-protein] reductase (n-C12:0) (3OAR120), EC 1.1.1.100
   3-Oxododecanoyl-[acyl-carrier protein] + H+ + Nicotinamide adenine dinucleotide phosphate - reduced ⇌ (R)-3-Hydroxydodecanoyl-[acyl-carrier protein] + Nicotinamide adenine dinucleotide phosphate  (cytoplasm)
   Genes: fabG [b1093]

18. 3-hydroxyacyl-[acyl-carrier-protein] dehydratase (n-C12:0) (3HAD120), EC 4.2.1.61
   (R)-3-Hydroxydodecanoyl-[acyl-carrier protein] → H2O + trans-Dodec-2-enoyl-[acyl-carrier protein]  (cytoplasm)
   Genes: fabZ [b0180] or fabA [b0954]

19. enoyl-[acyl-carrier-protein] reductase (NADH) (n-C12:0) (EAR120x), EC 1.3.1.9
   H+ + Nicotinamide adenine dinucleotide - reduced + trans-Dodec-2-enoyl-[acyl-carrier protein] → Dodecanoyl-ACP (n-C12:0ACP) + Nicotinamide adenine dinucleotide  (cytoplasm)
   Genes: fabI [b1288]

20. 3-oxoacyl-[acyl-carrier-protein] synthase (n-C14:0) (3OAS140), EC 2.3.1.41
   Dodecanoyl-ACP (n-C12:0ACP) + H+ + Malonyl-[acyl-carrier protein] → 3-Oxotetradecanoyl-[acyl-carrier protein] + acyl carrier protein + CO2  (cytoplasm)
   Genes: fabB [b2323] or fabF [b1095]

21. 3-oxoacyl-[acyl-carrier-protein] reductase (n-C14:0) (3OAR140), EC 1.1.1.100
   3-Oxotetradecanoyl-[acyl-carrier protein] + H+ + Nicotinamide adenine dinucleotide phosphate - reduced ⇌ (R)-3-Hydroxytetradecanoyl-[acyl-carrier protein] + Nicotinamide adenine dinucleotide phosphate  (cytoplasm)
   Genes: fabG [b1093]

22. 3-hydroxyacyl-[acyl-carrier-protein] dehydratase (n-C14:0) (3HAD140), EC 4.2.1.61
   (R)-3-Hydroxytetradecanoyl-[acyl-carrier protein] → H2O + trans-Tetradec-2-enoyl-[acyl-carrier protein]  (cytoplasm)
   Genes: fabA [b0954] or fabZ [b0180]

23. enoyl-[acyl-carrier-protein] reductase (NADH) (n-C14:0) (EAR140x), EC 1.3.1.9
   H+ + Nicotinamide adenine dinucleotide - reduced + trans-Tetradec-2-enoyl-[acyl-carrier protein] → Myristoyl-ACP (n-C14:0ACP) + Nicotinamide adenine dinucleotide  (cytoplasm)
   Genes: fabI [b1288]

24. 3-oxoacyl-[acyl-carrier-protein] synthase (n-C16:0) (3OAS160), EC 2.3.1.41
   H+ + Malonyl-[acyl-carrier protein] + Myristoyl-ACP (n-C14:0ACP) → 3-Oxohexadecanoyl-[acyl-carrier protein] + acyl carrier protein + CO2  (cytoplasm)
   Genes: fabB [b2323] or fabF [b1095]

25. 3-oxoacyl-[acyl-carrier-protein] reductase (n-C16:0) (3OAR160), EC 1.1.1.100
   3-Oxohexadecanoyl-[acyl-carrier protein] + H+ + Nicotinamide adenine dinucleotide phosphate - reduced ⇌ R-3-hydroxypalmitoyl-[acyl-carrier protein] + Nicotinamide adenine dinucleotide phosphate  (cytoplasm)
   Genes: fabG [b1093]

26. 3-hydroxyacyl-[acyl-carrier-protein] dehydratase (n-C16:0) (3HAD160), EC 4.2.1.61
   R-3-hydroxypalmitoyl-[acyl-carrier protein] → H2O + trans-Hexadec-2-enoyl-[acyl-carrier protein]  (cytoplasm)
   Genes: fabA [b0954] or fabZ [b0180]

27. enoyl-[acyl-carrier-protein] reductase (NADH) (n-C16:0) (EAR160x), EC 1.3.1.9
   H+ + Nicotinamide adenine dinucleotide - reduced + trans-Hexadec-2-enoyl-[acyl-carrier protein] → Nicotinamide adenine dinucleotide + Palmitoyl-ACP (n-C16:0ACP)  (cytoplasm)
   Genes: fabI [b1288]

28. 3-oxoacyl-[acyl-carrier-protein] synthase (n-C18:0) (3OAS180), EC 2.3.1.41
   H+ + Malonyl-[acyl-carrier protein] + Palmitoyl-ACP (n-C16:0ACP) → 3-Oxooctadecanoyl-[acyl-carrier protein] + acyl carrier protein + CO2  (cytoplasm)
   Genes: fabF [b1095] or fabB [b2323]

29. 3-oxoacyl-[acyl-carrier-protein] reductase (n-C18:0) (3OAR180), EC 1.1.1.100
   3-Oxooctadecanoyl-[acyl-carrier protein] + H+ + Nicotinamide adenine dinucleotide phosphate - reduced ⇌ (R)-3-Hydroxyoctadecanoyl-[acyl-carrier protein] + Nicotinamide adenine dinucleotide phosphate  (cytoplasm)
   Genes: fabG [b1093]

30. 3-hydroxyacyl-[acyl-carrier-protein] dehydratase (n-C18:0) (3HAD180), EC 4.2.1.61
   (R)-3-Hydroxyoctadecanoyl-[acyl-carrier protein] → H2O + trans-octadec-2-enoyl-[acyl-carrier protein]  (cytoplasm)
   Genes: fabA [b0954] or fabZ [b0180]

31. enoyl-[acyl-carrier-protein] reductase (NADH) (n-C18:0) (EAR180x), EC 1.3.1.9
   H+ + Nicotinamide adenine dinucleotide - reduced + trans-octadec-2-enoyl-[acyl-carrier protein] → Nicotinamide adenine dinucleotide + Octadecanoyl-ACP (n-C18:0ACP)  (cytoplasm)
   Genes: fabI [b1288]

32. enoyl-[acyl-carrier-protein] reductase (NADPH) (n-C18:0) (EAR180y), EC 1.3.1.10
   H+ + Nicotinamide adenine dinucleotide phosphate - reduced + trans-octadec-2-enoyl-[acyl-carrier protein] → Nicotinamide adenine dinucleotide phosphate + Octadecanoyl-ACP (n-C18:0ACP)  (cytoplasm)
   Genes: fabI [b1288]

33. acyl-[acyl-carrier-protein] synthetase (n-C14:0) (AACPS1), EC 6.2.1.20
   acyl carrier protein + ATP + tetradecanoate (n-C14:0) → AMP + Myristoyl-ACP (n-C14:0ACP) + Diphosphate  (cytoplasm)
   Genes: aas [b2836] and acpP [b1094]

34. fatty-acyl-ACP hydrolase (FA140ACPHi), EC 3.1.2.14
   H2O + Myristoyl-ACP (n-C14:0ACP) → acyl carrier protein + H+ + tetradecanoate (n-C14:0)  (cytoplasm)
   Genes: acpH [b0404]

35. acyl-[acyl-carrier-protein] synthetase  (n-C14:1) (AACPS2), EC 6.2.1.20
   acyl carrier protein + ATP + tetradecenoate (n-C14:1) → AMP + Diphosphate + cis-tetradec-7-enoyl-[acyl-carrier protein] (n-C14:1)  (cytoplasm)
   Genes: aas [b2836] and acpP [b1094]

36. 3-oxoacyl-[acyl-carrier-protein] synthase (n-C16:1) (3OAS161), EC 2.3.1.41
   H+ + Malonyl-[acyl-carrier protein] + cis-tetradec-7-enoyl-[acyl-carrier protein] (n-C14:1) → 3-oxo-cis-palm-9-eoyl-[acyl-carrier protein] + acyl carrier protein + CO2  (cytoplasm)
   Genes: fabB [b2323]

37. 3-oxoacyl-[acyl-carrier-protein] reductase (n-C16:1) (3OAR161), EC 1.1.1.100
   3-oxo-cis-palm-9-eoyl-[acyl-carrier protein] + H+ + Nicotinamide adenine dinucleotide phosphate - reduced → (R)-3-hydroxy-cis-palm-9-eoyl-[acyl-carrier protein] + Nicotinamide adenine dinucleotide phosphate  (cytoplasm)
   Genes: fabG [b1093]

38. 3-hydroxyacyl-[acyl-carrier-protein] dehydratase (n-C16:1) (3HAD161), EC 4.2.1.61
   (R)-3-hydroxy-cis-palm-9-eoyl-[acyl-carrier protein] → H2O + trans-3-cis-9-palmitoleoyl-[acyl-carrier protein]  (cytoplasm)
   Genes: fabZ [b0180] or fabA [b0954]

39. enoyl-[acyl-carrier-protein] reductase (NADH) (n-C16:1) (EAR161x), EC 1.3.1.9
   H+ + Nicotinamide adenine dinucleotide - reduced + trans-3-cis-9-palmitoleoyl-[acyl-carrier protein] → cis-hexadec-9-enoyl-[acyl-carrier protein] (n-C16:1) + Nicotinamide adenine dinucleotide  (cytoplasm)
   Genes: fabI [b1288]

40. 3-oxoacyl-[acyl-carrier-protein] synthase (n-C18:1) (3OAS181), EC 2.3.1.41
   H+ + cis-hexadec-9-enoyl-[acyl-carrier protein] (n-C16:1) + Malonyl-[acyl-carrier protein] → 3-oxo-cis-vacc-11-enoyl-[acyl-carrier protein] + acyl carrier protein + CO2  (cytoplasm)
   Genes: fabF [b1095]

41. 3-oxoacyl-[acyl-carrier-protein] reductase (n-C18:1) (3OAR181), EC 1.1.1.100
   3-oxo-cis-vacc-11-enoyl-[acyl-carrier protein] + H+ + Nicotinamide adenine dinucleotide phosphate - reduced → (R)-3-hydroxy-cis-vacc-11-enoyl-[acyl-carrier protein] + Nicotinamide adenine dinucleotide phosphate  (cytoplasm)
   Genes: fabG [b1093]

42. 3-hydroxyacyl-[acyl-carrier-protein] dehydratase (n-C18:1) (3HAD181), EC 4.2.1.61
   (R)-3-hydroxy-cis-vacc-11-enoyl-[acyl-carrier protein] → H2O + trans-3-cis-11-vacceoyl-[acyl-carrier protein]  (cytoplasm)
   Genes: fabA [b0954] or fabZ [b0180]

43. enoyl-[acyl-carrier-protein] reductase (NADH) (n-C18:1) (EAR181x), EC 1.3.1.9
   H+ + Nicotinamide adenine dinucleotide - reduced + trans-3-cis-11-vacceoyl-[acyl-carrier protein] → Nicotinamide adenine dinucleotide + cis-octadec-11-enoyl-[acyl-carrier protein] (n-C18:1)  (cytoplasm)
   Genes: fabI [b1288]

44. enoyl-[acyl-carrier-protein] reductase (NADPH) (n-C18:1) (EAR181y), EC 1.3.1.10
   H+ + Nicotinamide adenine dinucleotide phosphate - reduced + trans-3-cis-11-vacceoyl-[acyl-carrier protein] → Nicotinamide adenine dinucleotide phosphate + cis-octadec-11-enoyl-[acyl-carrier protein] (n-C18:1)  (cytoplasm)
   Genes: fabI [b1288]

45. acyl-[acyl-carrier-protein] synthetase  (n-C16:0) (AACPS3), EC 6.2.1.20
   acyl carrier protein + ATP + Hexadecanoate (n-C16:0) → AMP + Palmitoyl-ACP (n-C16:0ACP) + Diphosphate  (cytoplasm)
   Genes: aas [b2836] and acpP [b1094]

46. fatty-acyl-ACP hydrolase (FA160ACPHi), EC 3.1.2.14
   H2O + Palmitoyl-ACP (n-C16:0ACP) → acyl carrier protein + H+ + Hexadecanoate (n-C16:0)  (cytoplasm)
   Genes: acpH [b0404]

47. acyl-[acyl-carrier-protein] synthetase  (n-C16:1) (AACPS4), EC 6.2.1.20
   acyl carrier protein + ATP + Hexadecenoate (n-C16:1) → AMP + cis-hexadec-9-enoyl-[acyl-carrier protein] (n-C16:1) + Diphosphate  (cytoplasm)
   Genes: aas [b2836] and acpP [b1094]

48. fatty-acyl-ACP hydrolase (FA161ACPHi), EC 3.1.2.14
   H2O + cis-hexadec-9-enoyl-[acyl-carrier protein] (n-C16:1) → acyl carrier protein + H+ + Hexadecenoate (n-C16:1)  (cytoplasm)
   Genes: acpH [b0404]

49. acyl-[acyl-carrier-protein] synthetase  (n-C18:1) (AACPS5), EC 6.2.1.20
   acyl carrier protein + ATP + octadecenoate (n-C18:1) → AMP + cis-octadec-11-enoyl-[acyl-carrier protein] (n-C18:1) + Diphosphate  (cytoplasm)
   Genes: aas [b2836] and acpP [b1094]

50. acyl-[acyl-carrier-protein] synthetase  (n-C18:0) (AACPS6), EC 6.2.1.20
   acyl carrier protein + ATP + octadecanoate (n-C18:0) → AMP + Octadecanoyl-ACP (n-C18:0ACP) + Diphosphate  (cytoplasm)
   Genes: aas [b2836] and acpP [b1094]

51. acyl-[acyl-carrier-protein] synthetase  (n-C12:0) (AACPS7), EC 6.2.1.20
   acyl carrier protein + ATP + Dodecanoate (n-C12:0) → AMP + Dodecanoyl-ACP (n-C12:0ACP) + Diphosphate  (cytoplasm)
   Genes: aas [b2836] and acpP [b1094]

52. fatty-acyl-ACP hydrolase (FA120ACPHi), EC 3.1.2.14
   Dodecanoyl-ACP (n-C12:0ACP) + H2O → acyl carrier protein + Dodecanoate (n-C12:0) + H+  (cytoplasm)
   Genes: acpH [b0404]

53. acyl-[acyl-carrier-protein] synthetase  (n-C10:0) (AACPS8), EC 6.2.1.20
   acyl carrier protein + ATP + Decanoate (n-C10:0) → AMP + Decanoyl-ACP (n-C10:0ACP) + Diphosphate  (cytoplasm)
   Genes: aas [b2836] and acpP [b1094]

54. fatty-acyl-ACP hydrolase (FA100ACPHi), EC 3.1.2.14
   Decanoyl-ACP (n-C10:0ACP) + H2O → acyl carrier protein + Decanoate (n-C10:0) + H+  (cytoplasm)
   Genes: acpH [b0404]

55. acyl-[acyl-carrier-protein] synthetase  (n-C8:0) (AACPS9), EC 6.2.1.20
   acyl carrier protein + ATP + octanoate (n-C8:0) → AMP + Octanoyl-ACP (n-C8:0ACP) + Diphosphate  (cytoplasm)
   Genes: aas [b2836] and acpP [b1094]

56. fatty-acyl-ACP hydrolase (FA80ACPHi), EC 3.1.2.14
   H2O + Octanoyl-ACP (n-C8:0ACP) → acyl carrier protein + H+ + octanoate (n-C8:0)  (cytoplasm)
   Genes: acpH [b0404]

57. enoyl-[acyl-carrier-protein] reductase (NADPH) (n-C16:1) (EAR161y), EC 1.3.1.10
   H+ + Nicotinamide adenine dinucleotide phosphate - reduced + trans-3-cis-9-palmitoleoyl-[acyl-carrier protein] → cis-hexadec-9-enoyl-[acyl-carrier protein] (n-C16:1) + Nicotinamide adenine dinucleotide phosphate  (cytoplasm)
   Genes: fabI [b1288]

58. fatty-acyl-ACP hydrolase (FA141ACPHi), EC 3.1.2.14
   H2O + cis-tetradec-7-enoyl-[acyl-carrier protein] (n-C14:1) → acyl carrier protein + H+ + tetradecenoate (n-C14:1)  (cytoplasm)
   Genes: acpH [b0404]

59. enoyl-[acyl-carrier-protein] reductase (NADPH) (n-C16:0) (EAR160y), EC 1.3.1.10
   H+ + Nicotinamide adenine dinucleotide phosphate - reduced + trans-Hexadec-2-enoyl-[acyl-carrier protein] → Nicotinamide adenine dinucleotide phosphate + Palmitoyl-ACP (n-C16:0ACP)  (cytoplasm)
   Genes: fabI [b1288]

60. enoyl-[acyl-carrier-protein] reductase (NADPH) (n-C14:0) (EAR140y), EC 1.3.1.10
   H+ + Nicotinamide adenine dinucleotide phosphate - reduced + trans-Tetradec-2-enoyl-[acyl-carrier protein] → Myristoyl-ACP (n-C14:0ACP) + Nicotinamide adenine dinucleotide phosphate  (cytoplasm)
   Genes: fabI [b1288]

61. enoyl-[acyl-carrier-protein] reductase (NADPH) (n-C12:0) (EAR120y), EC 1.3.1.10
   H+ + Nicotinamide adenine dinucleotide phosphate - reduced + trans-Dodec-2-enoyl-[acyl-carrier protein] → Dodecanoyl-ACP (n-C12:0ACP) + Nicotinamide adenine dinucleotide phosphate  (cytoplasm)
   Genes: fabI [b1288]

62. enoyl-[acyl-carrier-protein] reductase (NADPH) (n-C10:0) (EAR100y), EC 1.3.1.10
   H+ + Nicotinamide adenine dinucleotide phosphate - reduced + trans-Dec-2-enoyl-[acyl-carrier protein] → Decanoyl-ACP (n-C10:0ACP) + Nicotinamide adenine dinucleotide phosphate  (cytoplasm)
   Genes: fabI [b1288]

63. trans-2-decenoyl-ACP isomerase (T2DECAI)
   trans-Dec-2-enoyl-[acyl-carrier protein] ⇌ cis-dec-3-enoyl-[acyl-carrier protein] (n-C10:1)  (cytoplasm)
   Genes: fabA [b0954]

64. 3-oxoacyl-[acyl-carrier-protein] synthase (n-C12:1) (3OAS121), EC 2.3.1.41
   cis-dec-3-enoyl-[acyl-carrier protein] (n-C10:1) + H+ + Malonyl-[acyl-carrier protein] → 3-oxo-cis-dodec-5-enoyl-[acyl-carrier protein] + acyl carrier protein + CO2  (cytoplasm)
   Genes: fabB [b2323]

65. 3-oxoacyl-[acyl-carrier-protein] reductase (n-C12:1) (3OAR121), EC 1.1.1.100
   3-oxo-cis-dodec-5-enoyl-[acyl-carrier protein] + H+ + Nicotinamide adenine dinucleotide phosphate - reduced → (R)-3-hydroxy-cis-dodec-5-enoyl-[acyl-carrier protein] + Nicotinamide adenine dinucleotide phosphate  (cytoplasm)
   Genes: fabG [b1093]

66. 3-hydroxyacyl-[acyl-carrier-protein] dehydratase (n-C12:1) (3HAD121), EC 4.2.1.61
   (R)-3-hydroxy-cis-dodec-5-enoyl-[acyl-carrier protein] → H2O + trans-3-cis-5-dodecenoyl-[acyl-carrier protein]  (cytoplasm)
   Genes: fabZ [b0180] or fabA [b0954]

67. enoyl-[acyl-carrier-protein] reductase (NADH) (n-C12:1) (EAR121x), EC 1.3.1.9
   H+ + Nicotinamide adenine dinucleotide - reduced + trans-3-cis-5-dodecenoyl-[acyl-carrier protein] → cis-dodec-5-enoyl-[acyl-carrier protein] (n-C12:1) + Nicotinamide adenine dinucleotide  (cytoplasm)
   Genes: fabI [b1288]

68. 3-oxoacyl-[acyl-carrier-protein] synthase (n-C14:1) (3OAS141), EC 2.3.1.41
   cis-dodec-5-enoyl-[acyl-carrier protein] (n-C12:1) + H+ + Malonyl-[acyl-carrier protein] → 3-oxo-cis-myristol-7-eoyl-[acyl-carrier protein] + acyl carrier protein + CO2  (cytoplasm)
   Genes: fabB [b2323]

69. 3-oxoacyl-[acyl-carrier-protein] reductase (n-C14:1) (3OAR141), EC 1.1.1.100
   3-oxo-cis-myristol-7-eoyl-[acyl-carrier protein] + H+ + Nicotinamide adenine dinucleotide phosphate - reduced → (R)-3-hydroxy-cis-myristol-7-eoyl-[acyl-carrier protein] + Nicotinamide adenine dinucleotide phosphate  (cytoplasm)
   Genes: fabG [b1093]

70. 3-hydroxyacyl-[acyl-carrier-protein] dehydratase (n-C14:1) (3HAD141), EC 4.2.1.61
   (R)-3-hydroxy-cis-myristol-7-eoyl-[acyl-carrier protein] → H2O + trans-3-cis-7-myristoleoyl-[acyl-carrier protein]  (cytoplasm)
   Genes: fabA [b0954] or fabZ [b0180]

71. enoyl-[acyl-carrier-protein] reductase (NADH) (n-C14:1) (EAR141x), EC 1.3.1.9
   H+ + Nicotinamide adenine dinucleotide - reduced + trans-3-cis-7-myristoleoyl-[acyl-carrier protein] → Nicotinamide adenine dinucleotide + cis-tetradec-7-enoyl-[acyl-carrier protein] (n-C14:1)  (cytoplasm)
   Genes: fabI [b1288]

72. enoyl-[acyl-carrier-protein] reductase (NADPH) (n-C14:1) (EAR141y), EC 1.3.1.10
   H+ + Nicotinamide adenine dinucleotide phosphate - reduced + trans-3-cis-7-myristoleoyl-[acyl-carrier protein] → Nicotinamide adenine dinucleotide phosphate + cis-tetradec-7-enoyl-[acyl-carrier protein] (n-C14:1)  (cytoplasm)
   Genes: fabI [b1288]

73. enoyl-[acyl-carrier-protein] reductase (NADPH) (n-C12:1) (EAR121y), EC 1.3.1.10
   H+ + Nicotinamide adenine dinucleotide phosphate - reduced + trans-3-cis-5-dodecenoyl-[acyl-carrier protein] → cis-dodec-5-enoyl-[acyl-carrier protein] (n-C12:1) + Nicotinamide adenine dinucleotide phosphate  (cytoplasm)
   Genes: fabI [b1288]

74. enoyl-[acyl-carrier-protein] reductase (NADPH) (n-C8:0) (EAR80y), EC 1.3.1.10
   H+ + Nicotinamide adenine dinucleotide phosphate - reduced + trans-Oct-2-enoyl-[acyl-carrier protein] → Nicotinamide adenine dinucleotide phosphate + Octanoyl-ACP (n-C8:0ACP)  (cytoplasm)
   Genes: fabI [b1288]

75. enoyl-[acyl-carrier-protein] reductase (NADPH) (n-C6:0) (EAR60y), EC 1.3.1.10
   H+ + Nicotinamide adenine dinucleotide phosphate - reduced + trans-Hex-2-enoyl-[acyl-carrier protein] → Hexanoyl-ACP (n-C6:0ACP) + Nicotinamide adenine dinucleotide phosphate  (cytoplasm)
   Genes: fabI [b1288]

76. enoyl-[acyl-carrier-protein] reductase (NADPH) (n-C4:0) (EAR40y), EC 1.3.1.10
   But-2-enoyl-[acyl-carrier protein] + H+ + Nicotinamide adenine dinucleotide phosphate - reduced → Butyryl-ACP (n-C4:0ACP) + Nicotinamide adenine dinucleotide phosphate  (cytoplasm)
   Genes: fabI [b1288]

77. D-alanine-D-alanine ligase (reversible) (ALAALAr), EC 6.3.2.4
   2 D-Alanine + ATP ⇌ ADP + D-Alanyl-D-alanine + H+ + Phosphate  (cytoplasm)
   Genes: ddlA [b0381] or ddlB [b0092]

78. UDP-N-acetylmuramoyl-L-alanyl-D-glutamyl-meso-2,6-diaminopimeloyl-D-alanyl-D-alanine synthetase (UGMDDS), EC 6.3.2.15
   D-Alanyl-D-alanine + ATP + UDP-N-acetylmuramoyl-L-alanyl-D-gamma-glutamyl-meso-2,6-diaminopimelate → ADP + H+ + Phosphate + UDP-N-acetylmuramoyl-L-alanyl-D-glutamyl-meso-2,6-diaminopimeloyl-D-alanyl-D-alanine  (cytoplasm)
   Genes: murF [b0086]

79. phospho-N-acetylmuramoyl-pentapeptide-transferase (meso-2,6-diaminopimelate) (PAPPT3), EC 2.7.8.13
   Undecaprenyl phosphate + UDP-N-acetylmuramoyl-L-alanyl-D-glutamyl-meso-2,6-diaminopimeloyl-D-alanyl-D-alanine → Undecaprenyl-diphospho-N-acetylmuramoyl-L-alanyl-D-glutamyl-meso-2,6-diaminopimeloyl-D-alanyl-D-alanine + UMP  (cytoplasm)
   Genes: mraY [b0087]

80. UDP-N-acetylglucosamine-N-acetylmuramyl-(pentapeptide)pyrophosphoryl-undecaprenol N-acetylglucosamine transferase (UAGPT3), EC 2.4.1.227
   UDP-N-acetyl-D-glucosamine + Undecaprenyl-diphospho-N-acetylmuramoyl-L-alanyl-D-glutamyl-meso-2,6-diaminopimeloyl-D-alanyl-D-alanine → H+ + Undecaprenyl-diphospho-N-acetylmuramoyl-(N-acetylglucosamine)-L-ala-D-glu-meso-2,6-diaminopimeloyl-D-ala-D-ala + UDP  (cytoplasm)
   Genes: murG [b0090]

81. Ethanolamine ammonia-lyase (ETHAAL), EC 4.3.1.7
   Ethanolamine → Acetaldehyde + Ammonium  (cytoplasm)
   Genes: eutC [b2440] and eutB [b2441]

82. fatty-acid-CoA ligase (decanoate transport via vectoral Co-A coupling) (FACOAL100t2pp), EC 6.2.1.3
   ATP [cytoplasm] + Coenzyme A [cytoplasm] + Decanoate (n-C10:0) [periplasm] + H+ [periplasm] → AMP [cytoplasm] + Decanoyl-CoA (n-C10:0CoA) [cytoplasm] + H+ [cytoplasm] + Diphosphate [cytoplasm]
   Genes: fadD [b1805] or fadK [b1701]

83. fatty-acid-CoA thioesterase (decanoate) (FACOAE100), EC 3.1.2.2
   Decanoyl-CoA (n-C10:0CoA) + H2O → Coenzyme A + Decanoate (n-C10:0) + H+  (cytoplasm)
   Genes: tesB [b0452]

84. fatty-acid-CoA ligase (dodecanoate transport via vectoral Co-A coupling) (FACOAL120t2pp), EC 6.2.1.3
   ATP [cytoplasm] + Coenzyme A [cytoplasm] + Dodecanoate (n-C12:0) [periplasm] + H+ [periplasm] → AMP [cytoplasm] + Dodecanoyl-CoA (n-C12:0CoA) [cytoplasm] + H+ [cytoplasm] + Diphosphate [cytoplasm]
   Genes: fadK [b1701] or fadD [b1805]

85. fatty-acid-CoA thioesterase (dodecanoate) (FACOAE120), EC 3.1.2.2
   Dodecanoyl-CoA (n-C12:0CoA) + H2O → Coenzyme A + Dodecanoate (n-C12:0) + H+  (cytoplasm)
   Genes: tesB [b0452]

86. fatty-acid-CoA ligase (tetradecanoate transport via vectoral Co-A coupling) (FACOAL140t2pp), EC 6.2.1.3
   ATP [cytoplasm] + Coenzyme A [cytoplasm] + H+ [periplasm] + tetradecanoate (n-C14:0) [periplasm] → AMP [cytoplasm] + H+ [cytoplasm] + Diphosphate [cytoplasm] + Tetradecanoyl-CoA (n-C14:0CoA) [cytoplasm]
   Genes: fadK [b1701] or fadD [b1805]

87. fatty-acid-CoA thioesterase (tetradecanoate) (FACOAE140), EC 3.1.2.2
   H2O + Tetradecanoyl-CoA (n-C14:0CoA) → Coenzyme A + H+ + tetradecanoate (n-C14:0)  (cytoplasm)
   Genes: tesB [b0452]

88. fatty-acid-CoA ligase (tetradecenoate transport via vectoral Co-A coupling) (FACOAL141t2pp), EC 6.2.1.3
   ATP [cytoplasm] + Coenzyme A [cytoplasm] + H+ [periplasm] + tetradecenoate (n-C14:1) [periplasm] → AMP [cytoplasm] + H+ [cytoplasm] + Diphosphate [cytoplasm] + Tetradecenoyl-CoA (n-C14:1CoA) [cytoplasm]
   Genes: fadK [b1701] or fadD [b1805]

89. fatty-acid-CoA thioesterase (tetradecenoate) (FACOAE141)
   H2O + Tetradecenoyl-CoA (n-C14:1CoA) → Coenzyme A + H+ + tetradecenoate (n-C14:1)  (cytoplasm)
   Genes: tesB [b0452]

90. fatty-acid-CoA ligase (hexadecanoate transport via vectoral Co-A coupling) (FACOAL160t2pp), EC 6.2.1.3
   ATP [cytoplasm] + Coenzyme A [cytoplasm] + H+ [periplasm] + Hexadecanoate (n-C16:0) [periplasm] → AMP [cytoplasm] + H+ [cytoplasm] + Palmitoyl-CoA (n-C16:0CoA) [cytoplasm] + Diphosphate [cytoplasm]
   Genes: fadK [b1701] or fadD [b1805]

91. fatty-acid-CoA thioesterase (hexadecanoate) (FACOAE160), EC 3.1.2.2, 3.1.2.22
   H2O + Palmitoyl-CoA (n-C16:0CoA) → Coenzyme A + H+ + Hexadecanoate (n-C16:0)  (cytoplasm)
   Genes: tesB [b0452]

92. fatty-acid-CoA ligase (hexadecenoate transport via vectoral Co-A coupling) (FACOAL161t2pp), EC 6.2.1.3
   ATP [cytoplasm] + Coenzyme A [cytoplasm] + H+ [periplasm] + Hexadecenoate (n-C16:1) [periplasm] → AMP [cytoplasm] + H+ [cytoplasm] + Hexadecenoyl-CoA (n-C16:1CoA) [cytoplasm] + Diphosphate [cytoplasm]
   Genes: fadD [b1805] or fadK [b1701]

93. fatty-acid-CoA thioesterase (hexadecenoate) (FACOAE161)
   H2O + Hexadecenoyl-CoA (n-C16:1CoA) → Coenzyme A + H+ + Hexadecenoate (n-C16:1)  (cytoplasm)
   Genes: tesB [b0452]

94. fatty-acid-CoA ligase (octadecanoate transport via vectoral Co-A coupling) (FACOAL180t2pp), EC 6.2.1.3
   ATP [cytoplasm] + Coenzyme A [cytoplasm] + H+ [periplasm] + octadecanoate (n-C18:0) [periplasm] → AMP [cytoplasm] + H+ [cytoplasm] + Diphosphate [cytoplasm] + Stearoyl-CoA (n-C18:0CoA) [cytoplasm]
   Genes: fadK [b1701] or fadD [b1805]

95. fatty-acid-CoA thioesterase (octadecanoate) (FACOAE180), EC 3.1.2.2
   H2O + Stearoyl-CoA (n-C18:0CoA) → Coenzyme A + H+ + octadecanoate (n-C18:0)  (cytoplasm)
   Genes: tesB [b0452]

96. fatty-acid-CoA ligase (octadecenoate transport via vectoral Co-A coupling) (FACOAL181t2pp), EC 6.2.1.3
   ATP [cytoplasm] + Coenzyme A [cytoplasm] + H+ [periplasm] + octadecenoate (n-C18:1) [periplasm] → AMP [cytoplasm] + H+ [cytoplasm] + Octadecenoyl-CoA (n-C18:1CoA) [cytoplasm] + Diphosphate [cytoplasm]
   Genes: fadD [b1805] or fadK [b1701]

97. fatty-acid-CoA thioesterase (octadecenoate) (FACOAE181)
   H2O + Octadecenoyl-CoA (n-C18:1CoA) → Coenzyme A + H+ + octadecenoate (n-C18:1)  (cytoplasm)
   Genes: tesB [b0452]

98. fatty-acid-CoA ligase (hexanoate transport via vectoral Co-A coupling) (FACOAL60t2pp), EC 6.2.1.3
   ATP [cytoplasm] + Coenzyme A [cytoplasm] + H+ [periplasm] + Hexanoate (n-C6:0) [periplasm] → AMP [cytoplasm] + H+ [cytoplasm] + Hexanoyl-CoA (n-C6:0CoA) [cytoplasm] + Diphosphate [cytoplasm]
   Genes: fadD [b1805] or fadK [b1701]

99. fatty-acid-CoA thioesterase (hexanoate) (FACOAE60)
   H2O + Hexanoyl-CoA (n-C6:0CoA) → Coenzyme A + H+ + Hexanoate (n-C6:0)  (cytoplasm)
   Genes: tesB [b0452]

100. fatty-acid-CoA ligase (octanoate transport via vectoral Co-A coupling) (FACOAL80t2pp), EC 6.2.1.3
   ATP [cytoplasm] + Coenzyme A [cytoplasm] + H+ [periplasm] + octanoate (n-C8:0) [periplasm] → AMP [cytoplasm] + H+ [cytoplasm] + Octanoyl-CoA (n-C8:0CoA) [cytoplasm] + Diphosphate [cytoplasm]
   Genes: fadD [b1805] or fadK [b1701]

101. fatty-acid-CoA thioesterase (octanoate) (FACOAE80)
   H2O + Octanoyl-CoA (n-C8:0CoA) → Coenzyme A + H+ + octanoate (n-C8:0)  (cytoplasm)
   Genes: tesB [b0452]

102. glucosamine-1-phosphate N-acetyltransferase (G1PACT), EC 2.3.1.157
   Acetyl-CoA + D-Glucosamine 1-phosphate → N-Acetyl-D-glucosamine 1-phosphate + Coenzyme A + H+  (cytoplasm)
   Genes: glmU [b3730]

103. UDP-N-acetylglucosamine diphosphorylase (UAGDP), EC 2.7.7.23
   N-Acetyl-D-glucosamine 1-phosphate + H+ + UTP → Diphosphate + UDP-N-acetyl-D-glucosamine  (cytoplasm)
   Genes: glmU [b3730]

104. UDP-N-acetylglucosamine:undecaprenylphosphate N-acetylglucosamine -1-phosphate transferase (ACGAMT)
   UDP-N-acetyl-D-glucosamine + Undecaprenyl phosphate → UMP + Undecaprenyl diphospho N-acetyl-glucosamine  (cytoplasm)
   Genes: wecA [b3784]

105. UDP-N-acetyl-D-mannosaminuronic acid transferase (ACMAMUT), EC 2.4.1.180
   UDP-N-acetyl-D-mannosaminouronate + Undecaprenyl diphospho N-acetyl-glucosamine → H+ + UDP + Undecaprenyl-diphospho-N-acetylglucosamine-N-acetylmannosaminuronate  (cytoplasm)
   Genes: rffM [b3794]

106. dTDP-N-4-acetamido-4,6-dideoxy-D-galactose transferase (AADDGT), EC 2.4.1.325
   dTDP-4-acetamido-4,6-dideoxy-D-galactose + Undecaprenyl-diphospho-N-acetylglucosamine-N-acetylmannosaminuronate → dTDP + H+ + Undecaprenyl-diphospho N-acetylglucosamine-N-acetylmannosaminuronate-N-acetamido-4,6-dideoxy-D-galactose  (cytoplasm)
   Genes: wecF [b4481]

107. UDP-N-acetylglucosamine 2-epimerase (UAG2E), EC 5.1.3.14
   UDP-N-acetyl-D-glucosamine ⇌ UDP-N-acetyl-D-mannosamine  (cytoplasm)
   Genes: wecB [b3786]

108. UDP-N-acetyl-D-mannosamine oxidoreductase (UACMAMO), EC 1.1.1.336
   H2O + 2 Nicotinamide adenine dinucleotide + UDP-N-acetyl-D-mannosamine → 3 H+ + 2 Nicotinamide adenine dinucleotide - reduced + UDP-N-acetyl-D-mannosaminouronate  (cytoplasm)
   Genes: wecC [b3787]

109. UDP-N-acetylglucosamine 1-carboxyvinyltransferase (UAGCVT), EC 2.5.1.7
   Phosphoenolpyruvate + UDP-N-acetyl-D-glucosamine → Phosphate + UDP-N-acetyl-3-O-(1-carboxyvinyl)-D-glucosamine  (cytoplasm)
   Genes: murA [b3189]

110. UDP-N-acetylenolpyruvoylglucosamine reductase (UAPGR), EC 1.1.1.158
   H+ + Nicotinamide adenine dinucleotide phosphate - reduced + UDP-N-acetyl-3-O-(1-carboxyvinyl)-D-glucosamine → Nicotinamide adenine dinucleotide phosphate + UDP-N-acetylmuramate  (cytoplasm)
   Genes: murB [b3972]

111. UDP-N-acetylmuramoyl-L-alanine synthetase (UAMAS), EC 6.3.2.8
   L-Alanine + ATP + UDP-N-acetylmuramate → ADP + H+ + Phosphate + UDP-N-acetylmuramoyl-L-alanine  (cytoplasm)
   Genes: murC [b0091]

112. UDP-N-acetylmuramoyl-L-alanyl-D-glutamate synthetase (UAMAGS), EC 6.3.2.9
   ATP + D-Glutamate + UDP-N-acetylmuramoyl-L-alanine → ADP + H+ + Phosphate + UDP-N-acetylmuramoyl-L-alanyl-D-glutamate  (cytoplasm)
   Genes: murD [b0088]

113. UDP-N-acetylmuramoyl-L-alanyl-D-glutamyl-meso-2,6-diaminopimelate synthetase (UAAGDS), EC 6.3.2.13
   meso-2,6-Diaminoheptanedioate + ATP + UDP-N-acetylmuramoyl-L-alanyl-D-glutamate → ADP + H+ + Phosphate + UDP-N-acetylmuramoyl-L-alanyl-D-gamma-glutamyl-meso-2,6-diaminopimelate  (cytoplasm)
   Genes: murE [b0085]

114. glucose-1-phosphate thymidylyltransferase (G1PTT), EC 2.7.7.24
   dTTP + D-Glucose 1-phosphate + H+ → dTDPglucose + Diphosphate  (cytoplasm)
   Genes: rfbA [b2039] or rffH [b3789]

115. dTDPglucose 4,6-dehydratase (TDPGDH), EC 4.2.1.46
   dTDPglucose → dTDP-4-dehydro-6-deoxy-D-glucose + H2O  (cytoplasm)
   Genes: rffG [b3788] or rfbB [b2041]

116. dTDP-4-amino-4,6-dideoxy-D-glucose transaminase (TDPAGTA), EC 2.6.1.33
   dTDP-4-dehydro-6-deoxy-D-glucose + L-Glutamate → 2-Oxoglutarate + dTDP-4-amino-4,6-dideoxy-D-galactose  (cytoplasm)
   Genes: wecE [b3791]

117. dTDP-4-amino-4,6-dideoxy-D-glucose acetyltransferase (TDPADGAT), EC 2.3.1.210
   Acetyl-CoA + dTDP-4-amino-4,6-dideoxy-D-galactose → Coenzyme A + dTDP-4-acetamido-4,6-dideoxy-D-galactose + H+  (cytoplasm)
   Genes: rffC [b3790]

118. dTDP-4-dehydrorhamnose 3,5-epimerase (TDPDRE), EC 5.1.3.13
   dTDP-4-dehydro-6-deoxy-D-glucose → dTDP-4-dehydro-6-deoxy-L-mannose  (cytoplasm)
   Genes: rfbC [b2038]

119. dTDP-4-dehydrorhamnose reductase (TDPDRR), EC 1.1.1.133
   dTDP-4-dehydro-6-deoxy-L-mannose + H+ + Nicotinamide adenine dinucleotide phosphate - reduced → dTDP-L-rhamnose + Nicotinamide adenine dinucleotide phosphate  (cytoplasm)
   Genes: rfbD [b2040]

120. UTP-glucose-1-phosphate uridylyltransferase (irreversible) (GALUi), EC 2.7.7.9
   D-Glucose 1-phosphate + H+ + UTP → Diphosphate + UDPglucose  (cytoplasm)
   Genes: galU [b1236]

121. UDPglucose 6-dehydrogenase (UDPGD), EC 1.1.1.22
   H2O + 2 Nicotinamide adenine dinucleotide + UDPglucose → 3 H+ + 2 Nicotinamide adenine dinucleotide - reduced + UDP-D-glucuronate  (cytoplasm)
   Genes: ugd [b2028]

122. glutamine-fructose-6-phosphate transaminase (GF6PTA), EC 2.6.1.16
   D-Fructose 6-phosphate + L-Glutamine → D-Glucosamine 6-phosphate + L-Glutamate  (cytoplasm)
   Genes: glmS [b3729]

123. phosphoglucosamine mutase (PGAMT), EC 5.4.2.10
   D-Glucosamine 1-phosphate ⇌ D-Glucosamine 6-phosphate  (cytoplasm)
   Genes: glmM [b3176]

124. glutamate racemase (GLUR), EC 5.1.1.3
   D-Glutamate ⇌ L-Glutamate  (cytoplasm)
   Genes: murI [b3967]

125. myo-inositol 1-phosphatase (MI1PP), EC 3.1.3.25
   H2O + 1D-myo-Inositol 1-phosphate → myo-Inositol + Phosphate  (cytoplasm)
   Genes: suhB [b2533]

126. undecaprenyl-diphosphatase (UDCPDP), EC 3.6.1.27
   H2O + Undecaprenyl diphosphate → H+ + Phosphate + Undecaprenyl phosphate  (cytoplasm)
   Genes: ybjG [b0841] or pgpB [b1278] or bacA [b3057]

127. undecaprenyl-diphosphatase (periplasm) (UDCPDPpp), EC 3.6.1.27
   H2O + Undecaprenyl diphosphate → H+ + Phosphate + Undecaprenyl phosphate  (periplasm)
   Genes: pgpB [b1278] or bacA [b3057] or ybjG [b0841]

128. UDPgalactopyranose mutase (UDPGALM), EC 5.4.99.9
   UDPgalactose → UDP-D-galacto-1,4-furanose  (cytoplasm)
   Genes: glf [b2036]

129. GDP-4-dehydro-6-deoxy-D-mannose epimerase (GDMANE), EC 5
   GDP-4-dehydro-6-deoxy-D-mannose → GDP-4-oxo-L-fucose  (cytoplasm)
   Genes: fcl [b2052]

130. GDP-4-oxo-L-fucose reductase (GOFUCR), EC 1.1.1.271
   GDP-4-oxo-L-fucose + H+ + Nicotinamide adenine dinucleotide phosphate - reduced → GDP-L-fucose + Nicotinamide adenine dinucleotide phosphate  (cytoplasm)
   Genes: fcl [b2052]

131. GDP-mannose mannosyl hydrolase (GDPMNH)
   GDP-D-mannose + H2O → GDP + H+ + D-Mannose  (cytoplasm)
   Genes: gmm [b2051]

132. GDP-mannose phyrophosphatase (GDPMNP), EC 3.6.1.-, 3.6.1.21
   GDP-D-mannose + H2O → GMP + 2 H+ + D-Mannose 1-phosphate  (cytoplasm)
   Genes: nudK [b2467]

133. mannose-1-phosphate guanylyltransferase (GDP) (MAN1PT2), EC 2.7.7.22
   GDP + H+ + D-Mannose 1-phosphate → GDP-D-mannose + Phosphate  (cytoplasm)
   Genes: cpsB [b2049]

134. GDP-D-mannose dehydratase (GMAND), EC 4.2.1.47
   GDP-D-mannose → GDP-4-dehydro-6-deoxy-D-mannose + H2O  (cytoplasm)
   Genes: gmd [b2053]

Genes: fabA, fabZ, fabG, fabB, fabF, aas, acpP, wecF, wecA, rffM, ddlA, ddlB, fabI, eutC, eutB, acpH, tesB, fadD, fadK, glmU, rfbA, rffH, galU, fcl, gmm, nudK, glmS, murI, gmd, cpsB, suhB, mraY, glmM, rffC, wecE, rfbC, rfbD, rffG, rfbB, murE, wecC, wecB, murA, murG, murD, murC, murB, ybjG, pgpB, bacA, glf, ugd, murF